Thiamine metabolism in Methanobrevibacter smithii 1 (metagenomic species pangenome msp_0585)
Subsystem of Gut microbiome atlas model msp_0585, a genome-scale metabolic model of Methanobrevibacter smithii 1 (metagenomic species pangenome msp_0585). It holds 7 reactions.
The model file names no subsystems; reactions are grouped by the subsystem or pathway that their identifiers have in BiGG, VMH, KEGG or MetaCyc, so a group may be only a fragment of its pathway.

- ATP + Toxopyrimidine => ADP + 4-Amino-5-phosphomethyl-2-methylpyrimidine in the cytosol. ATP:4-amino-5-hydroxymethyl-2-methylpyrimidine 5-phosphotransferase (EC 2.7.1.49), no gene assigned.
- ATP + 4-Amino-5-phosphomethyl-2-methylpyrimidine <=> ADP + 4-Amino-2-methyl-5-diphosphomethylpyrimidine in the cytosol. ATP:4-amino-2-methyl-5-phosphomethylpyrimidine phosphotransferase (EC 2.7.4.7), no gene assigned.
- H+ + 4-Methyl-5--2-phosphoethyl-thiazole + 4-Amino-2-methyl-5-diphosphomethylpyrimidine <=> PPi + Thiamine phosphate in the cytosol. 2-Methyl-4-amino-5-hydroxymethylpyrimidine-diphosphate:4-methyl-5- (EC 2.5.1.3), no gene assigned.
- ATP + Thiamine phosphate <=> ADP + TPP in the cytosol. ATP:thiamin-phosphate phosphotransferase (EC 2.7.4.16), no gene assigned.
- H2O + Thiamine phosphate => Phosphate + H+ + Thiamin in the cytosol. thiamin phosphatase, extracellular (EC 3.1.3.-, 3.1.3.2), no gene assigned.
- ATP + 4-Methyl-5--2-hydroxyethyl-thiazole => ADP + 4-Methyl-5--2-phosphoethyl-thiazole in the cytosol. ATP:4-methyl-5-(2-hydroxyethyl)-thiazole 2-phosphotransferase (EC 2.7.1.50), no gene assigned.
- L-Cysteine + C15811 <=> L-Alanine + C15812 in the cytosol. L-cysteine:[ThiI] sulfurtransferase (EC 2.8.1.7), no gene assigned.